Unknown_SEED_model (yw595/SEED): Vitamin B6 metabolism
Organism: Escherichia coli B41
12 reactions and 13 genes.
The model file names no subsystems; reactions are grouped by the subsystem or pathway that their identifiers have in BiGG, VMH, KEGG or MetaCyc, so a group may be only a fragment of its pathway.

- ATP + Pyridoxal <-> ADP + Pyridoxal phosphate in the cytosol. ATP:pyridoxal 5'-phosphotransferase (EC 2.7.1.35), encoded by (peg.2593) or (peg.3386).
- O2 + Pyridoxine phosphate <-> Pyridoxal phosphate + H2O2 in the cytosol. Pyridoxine 5-phosphate:oxygen oxidoreductase (deaminating) (EC 1.4.3.5), encoded by peg.2595.
- H2O + O2 + Pyridoxamine phosphate <-> NH3 + Pyridoxal phosphate + H2O2 in the cytosol. Pyridoxamine-5'-phosphate:oxygen oxidoreductase (deaminating) (EC 1.4.3.5), encoded by peg.2595.
- H2O + NAD + D-Erythrose4-phosphate <-> NADH + 2 H+ + 4-Phosphoerythronate in the cytosol. D-erythrose 4-phosphate:NAD+ oxidoreductase (EC 1.2.1.72), encoded by (peg.3920) or (peg.2325 and peg.2326 and peg.2327) or (peg.2744).
- NAD + 4-Phosphoerythronate <-> NADH + H+ + 2-Oxo-3-hydroxy-4-phosphobutanoate in the cytosol. 4-phospho-D-erythronate:NAD+ 2-oxidoreductase (EC 1.1.1.290), encoded by peg.3302.
- 2-Oxoglutarate + 4-(Phosphonooxy)-threonine <-> L-Glutamate + 2-Oxo-3-hydroxy-4-phosphobutanoate in the cytosol. O-Phospho-4-hydroxy-L-threonine:2-oxoglutarate aminotransferase (EC 2.6.1.52), encoded by peg.1830.
- ATP + PM <-> ADP + Pyridoxamine phosphate in the cytosol. ATP:pyridoxal 5'-phosphotransferase (EC 2.7.1.35), encoded by (peg.2593) or (peg.3386).
- ATP + Pyridoxol <-> ADP + Pyridoxine phosphate in the cytosol. ATP:pyridoxal 5'-phosphotransferase (EC 2.7.1.-, 2.7.1.35), encoded by (peg.2593) or (peg.3386).
- 1-deoxy-D-xylulose5-phosphate + 3-Amino-2-oxopropyl phosphate <-> 2 H2O + Phosphate + 2 H+ + Pyridoxine phosphate in the cytosol. pyridoxine 5'-phosphate synthase (EC 2.6.99.2), encoded by peg.3579.
- H2O + 4-(Phosphonooxy)-threonine <-> Phosphate + H+ + 4-Hydroxy-L-threonine in the cytosol. O-Phospho-4-hydroxy-L-threonine phospho-lyase (adding water) (EC 4.2.3.1), encoded by peg.794.
- NAD + 4-(Phosphonooxy)-threonine <-> NADH + H+ + 2-Amino-3-oxo-4-phosphonooxybutyrate in the cytosol. NAD-dependent threonine 4-phosphate dehydrogenase (EC 1.1.1.262), encoded by peg.843.
- H+ + 2-Amino-3-oxo-4-phosphonooxybutyrate <-> CO2 + 3-Amino-2-oxopropyl phosphate in the cytosol. rxn05116, spontaneous (no gene).

Genes: peg.2593, peg.3386, peg.3920, peg.2325, peg.2326, peg.2327, peg.2744, peg.2595, peg.1830, peg.3579, peg.794, peg.843, peg.3302